MetaCyc:plaunotol biosynthesis in an organism or community that the file does not name
Subsystem of Model Exported from COBRA Toolbox (emilpaulitz/PCM), a genome-scale metabolic model of an organism or community that the file does not name. It holds 16 reactions and 8 genes.

reaction | equation | compartment | EC | gene rule | PMID
GPPS_h_EXP_1: geranylgeranyl pyrophosphate synthetase d0 | [PR0101] Isopentenyl_diphosphate + [PR010301] trans_trans-Farnesyl_diphosphate + 8.15051 prot_G00830 → Diphosphate, Pyrophosphate + Geranylgeranyl_diphosphate | chloroplast | 2.5.1.29 | ATSus_1_3G23630 | -
GPPS_h_REV_EXP_1: geranylgeranyl_pyrophosphate_synthetase_d0 (reversible) | Diphosphate, Pyrophosphate + Geranylgeranyl_diphosphate + 8.15051 prot_G00830 → [PR0101] Isopentenyl_diphosphate + [PR010301] trans_trans-Farnesyl_diphosphate | chloroplast | 2.5.1.29 | ATSus_1_3G23630 | -
GPPS_h_EXP_2: geranylgeranyl pyrophosphate synthetase d0 | [PR0101] Isopentenyl_diphosphate + [PR010301] trans_trans-Farnesyl_diphosphate + 8.12197 prot_G00917 → Diphosphate, Pyrophosphate + Geranylgeranyl_diphosphate | chloroplast | 2.5.1.29 | ATSus_1_3G23660 | -
GPPS_h_REV_EXP_2: geranylgeranyl_pyrophosphate_synthetase_d0 (reversible) | Diphosphate, Pyrophosphate + Geranylgeranyl_diphosphate + 8.12197 prot_G00917 → [PR0101] Isopentenyl_diphosphate + [PR010301] trans_trans-Farnesyl_diphosphate | chloroplast | 2.5.1.29 | ATSus_1_3G23660 | -
GPPS_h_EXP_3: geranylgeranyl pyrophosphate synthetase d0 | [PR0101] Isopentenyl_diphosphate + [PR010301] trans_trans-Farnesyl_diphosphate + 8.18611 prot_G00783 → Diphosphate, Pyrophosphate + Geranylgeranyl_diphosphate | chloroplast | 2.5.1.29 | ATSus_1_3G23680 | -
GPPS_h_REV_EXP_3: geranylgeranyl_pyrophosphate_synthetase_d0 (reversible) | Diphosphate, Pyrophosphate + Geranylgeranyl_diphosphate + 8.18611 prot_G00783 → [PR0101] Isopentenyl_diphosphate + [PR010301] trans_trans-Farnesyl_diphosphate | chloroplast | 2.5.1.29 | ATSus_1_3G23680 | -
GPPS_h_EXP_4: geranylgeranyl pyrophosphate synthetase d0 | [PR0101] Isopentenyl_diphosphate + [PR010301] trans_trans-Farnesyl_diphosphate + 8.05758 prot_G00785 → Diphosphate, Pyrophosphate + Geranylgeranyl_diphosphate | chloroplast | 2.5.1.29 | ATSus_1_3G38760 | -
GPPS_h_REV_EXP_4: geranylgeranyl_pyrophosphate_synthetase_d0 (reversible) | Diphosphate, Pyrophosphate + Geranylgeranyl_diphosphate + 8.05758 prot_G00785 → [PR0101] Isopentenyl_diphosphate + [PR010301] trans_trans-Farnesyl_diphosphate | chloroplast | 2.5.1.29 | ATSus_1_3G38760 | -
GPPS_h_EXP_5: geranylgeranyl pyrophosphate synthetase d0 | [PR0101] Isopentenyl_diphosphate + [PR010301] trans_trans-Farnesyl_diphosphate + 8.45076 prot_G00969 → Diphosphate, Pyrophosphate + Geranylgeranyl_diphosphate | chloroplast | 2.5.1.29 | ATSus_1_4G44060 | -
GPPS_h_REV_EXP_5: geranylgeranyl_pyrophosphate_synthetase_d0 (reversible) | Diphosphate, Pyrophosphate + Geranylgeranyl_diphosphate + 8.45076 prot_G00969 → [PR0101] Isopentenyl_diphosphate + [PR010301] trans_trans-Farnesyl_diphosphate | chloroplast | 2.5.1.29 | ATSus_1_4G44060 | -
GPPS_h_EXP_6: geranylgeranyl pyrophosphate synthetase d0 | [PR0101] Isopentenyl_diphosphate + [PR010301] trans_trans-Farnesyl_diphosphate + 11.6275 prot_Q76FS5 → Diphosphate, Pyrophosphate + Geranylgeranyl_diphosphate | chloroplast | 2.5.1.29 | At1g17050 | -
GPPS_h_REV_EXP_6: geranylgeranyl_pyrophosphate_synthetase_d0 (reversible) | Diphosphate, Pyrophosphate + Geranylgeranyl_diphosphate + 11.6275 prot_Q76FS5 → [PR0101] Isopentenyl_diphosphate + [PR010301] trans_trans-Farnesyl_diphosphate | chloroplast | 2.5.1.29 | At1g17050 | -
GPPS_h_EXP_7: geranylgeranyl pyrophosphate synthetase d0 | [PR0101] Isopentenyl_diphosphate + [PR010301] trans_trans-Farnesyl_diphosphate + 11.2293 prot_Q8S948 → Diphosphate, Pyrophosphate + Geranylgeranyl_diphosphate | chloroplast | 2.5.1.29 | At1g78510 | -
GPPS_h_REV_EXP_7: geranylgeranyl_pyrophosphate_synthetase_d0 (reversible) | Diphosphate, Pyrophosphate + Geranylgeranyl_diphosphate + 11.2293 prot_Q8S948 → [PR0101] Isopentenyl_diphosphate + [PR010301] trans_trans-Farnesyl_diphosphate | chloroplast | 2.5.1.29 | At1g78510 | -
GPPS_h_EXP_8: geranylgeranyl pyrophosphate synthetase d0 | [PR0101] Isopentenyl_diphosphate + [PR010301] trans_trans-Farnesyl_diphosphate + 8.45076 prot_G00969 + 7.39722 prot_G01061 → Diphosphate, Pyrophosphate + Geranylgeranyl_diphosphate | chloroplast | 2.5.1.29 | ATSus_1_4G44060 and ATSus_1_4G45680 | -
GPPS_h_REV_EXP_8: geranylgeranyl_pyrophosphate_synthetase_d0 (reversible) | Diphosphate, Pyrophosphate + Geranylgeranyl_diphosphate + 8.45076 prot_G00969 + 7.39722 prot_G01061 → [PR0101] Isopentenyl_diphosphate + [PR010301] trans_trans-Farnesyl_diphosphate | chloroplast | 2.5.1.29 | ATSus_1_4G44060 and ATSus_1_4G45680 | -

Genes: ATSus_1_3G23630, ATSus_1_3G23660, ATSus_1_3G23680, ATSus_1_3G38760, ATSus_1_4G44060, At1g17050, At1g78510, ATSus_1_4G45680